A KEGG organism pathway
Organism: Xiphophorus couchianus (Monterrey platyfish) (Eukaryotes > Animals > Fishes > other Teleostei)
Derived from the reference map by orthology, which does not show that the pathway is active here.

## Reaction sequence 1
1) Oxaloacetate + Acetyl-CoA => Citrate. Citrate + CoA <=> Acetyl-CoA + H2O + Oxaloacetate (R00351, EC 2.3.3.1). Catalysed by citrate synthase: cs (114140486).
2) Citrate => Isocitrate. Citrate <=> cis-Aconitate + H2O (R01325, EC 4.2.1.3). Catalysed by aconitate hydratase: aco2 (114151865), aco1 (114157065), 114159653. Then: Isocitrate <=> cis-Aconitate + H2O (R01900, EC 4.2.1.3). Catalysed by aconitate hydratase: aco2, aco1, 114159653. Alternatively: Citrate <=> Isocitrate (R01324, EC 4.2.1.3). Catalysed by aconitate hydratase: aco2, aco1, 114159653.
3) Isocitrate => 2-Oxoglutarate. Isocitrate + NADP+ <=> Oxalosuccinate + NADPH + H+ (R01899, EC 1.1.1.42). Catalysed by isocitrate dehydrogenase: 114142982, idh1 (114148274), idh2 (114154481). Then: Oxalosuccinate <=> 2-Oxoglutarate + CO2 (R00268, EC 1.1.1.42). Catalysed by isocitrate dehydrogenase: 114142982, idh1, idh2. Alternatively: Isocitrate + NADP+ <=> 2-Oxoglutarate + CO2 + NADPH + H+ (R00267, EC 1.1.1.42). Catalysed by isocitrate dehydrogenase: 114142982, idh1, idh2. Alternatively: Isocitrate + NAD+ <=> 2-Oxoglutarate + CO2 + NADH + H+ (R00709, EC 1.1.1.41). Catalysed by isocitrate dehydrogenase (NAD+): idh3b (114135918), idh3a (114143566), idh3g (114146323).

## Further reactions
- 3-Methyl-2-oxobutanoic acid <=> L-Valine. L-Valine + 2-Oxoglutarate <=> 3-Methyl-2-oxobutanoic acid + L-Glutamate (R01214, EC 2.6.1.42). Catalysed by branched-chain amino acid aminotransferase: 114146422, bcat2 (114159726).
- (S)-3-Methyl-2-oxopentanoic acid <=> L-Isoleucine. L-Isoleucine + 2-Oxoglutarate <=> (S)-3-Methyl-2-oxopentanoic acid + L-Glutamate (R02199, EC 2.6.1.42). Catalysed by branched-chain amino acid aminotransferase: 114146422, bcat2.
- L-Glutamate => N-Acetyl-L-glutamate. Acetyl-CoA + L-Glutamate <=> CoA + N-Acetyl-L-glutamate (R00259, EC 2.3.1.1). Catalysed by N-acetylglutamate synthase: nags (114148561).
- N-Acetylornithine => L-Ornithine. N-Acetylornithine + H2O <=> Acetate + L-Ornithine (R00669, EC 3.5.1.14). Catalysed by aminoacylase: acy1 (114135714).
- 2-Oxoglutarate <=> L-Glutamate. L-Alanine + 2-Oxoglutarate <=> Pyruvate + L-Glutamate (R00258, EC 2.6.1.2). Catalysed by alanine transaminase: si:ch211-217a12.1 (114136761), gpt (114146059), 114147051, 114151087, 114151090, 114151092.
- Links 2-Oxoglutarate + L-Phenylalanine and L-Glutamate + Phenylpyruvate. L-Phenylalanine + 2-Oxoglutarate <=> Phenylpyruvate + L-Glutamate (R00694, EC 2.6.1.1). Catalysed by aspartate aminotransferase, cytoplasmic: got1 (114138323), 114145092; aspartate aminotransferase, mitochondrial: got2b (114142725).
- Links 2-Oxoglutarate + L-Tyrosine and L-Glutamate + 3-(4-Hydroxyphenyl)pyruvate. L-Tyrosine + 2-Oxoglutarate <=> 3-(4-Hydroxyphenyl)pyruvate + L-Glutamate (R00734, EC 2.6.1.1). Catalysed by aspartate aminotransferase, cytoplasmic: got1, 114145092; aspartate aminotransferase, mitochondrial: got2b.
- 2-Oxoglutarate => Succinyl-CoA. 2-Oxoglutarate + CoA + NAD+ <=> Succinyl-CoA + CO2 + NADH + H+ (R08549, EC 1.2.1.105). Catalysed by 2-oxoglutarate dehydrogenase E1 component: ogdha (114144797), ogdhb (114149875); dihydrolipoyl dehydrogenase: dld (114143110); 2-oxoglutarate dehydrogenase E2 component (dihydrolipoamide succinyltransferase): dlst (114134186), 114158173.
- 2-Oxoadipate => Glutaryl-CoA. 2-Oxoadipate + CoA + NAD+ <=> Glutaryl-CoA + CO2 + NADH + H+ (R01933, EC 1.2.1.-). Catalysed by dihydrolipoyl dehydrogenase: dld; 2-oxoglutarate dehydrogenase E2 component (dihydrolipoamide succinyltransferase): dlst, 114158173; 2-oxoadipate dehydrogenase E1 component: dhtkd1 (114155128).
- 2-Oxoadipate <=> L-2-Aminoadipate. L-2-Aminoadipate + 2-Oxoglutarate <=> 2-Oxoadipate + L-Glutamate (R01939, EC 2.6.1.39). Catalysed by kynurenine/2-aminoadipate aminotransferase: aadat (114157293).
- Pyruvate => Acetyl-CoA. Pyruvate + CoA + NAD+ <=> Acetyl-CoA + CO2 + NADH + H+ (R00209, EC 1.2.1.104). Catalysed by pyruvate dehydrogenase E1 component subunit alpha: pdha1b (114136446), pdha1a (114153122); pyruvate dehydrogenase E1 component subunit beta: pdhb (114135155); dihydrolipoyl dehydrogenase: dld; pyruvate dehydrogenase E2 component (dihydrolipoyllysine-residue acetyltransferase): dlat (114153323).
- 3-Methyl-2-oxobutanoic acid => 2-Methylpropanoyl-CoA. 3-Methyl-2-oxobutanoic acid + CoA + NAD+ <=> 2-Methylpropanoyl-CoA + CO2 + NADH + H+ (R01210, EC 1.2.1.25). Catalysed by 2-oxoisovalerate dehydrogenase E1 component subunit alpha: 114133515, 114133516; 2-oxoisovalerate dehydrogenase E1 component subunit beta: bckdhb (114144908); dihydrolipoyl dehydrogenase: dld; 2-oxoisovalerate dehydrogenase E2 component (dihydrolipoyl transacylase): dbt (114141387).
- 2-Oxobutanoate <=> (S)-2-Aminobutanoate. (S)-2-Aminobutanoate + 2-Oxoglutarate <=> 2-Oxobutanoate + L-Glutamate (R10991, EC 2.6.1.42). Catalysed by branched-chain amino acid aminotransferase: 114146422, bcat2.
- 2-Oxobutanoate <=> (S)-2-Aminobutanoate. L-Alanine + 2-Oxobutanoate <=> Pyruvate + (S)-2-Aminobutanoate (R10992, EC 2.6.1.44). Catalysed by alanine-glyoxylate transaminase / (R)-3-amino-2-methylpropionate-pyruvate transaminase: agxt2 (114150170).
- (S)-3-Methyl-2-oxopentanoic acid => (S)-2-Methylbutanoyl-CoA. (S)-3-Methyl-2-oxopentanoic acid + CoA + NAD+ <=> (S)-2-Methylbutanoyl-CoA + CO2 + NADH + H+ (R03171, EC 1.2.1.25). Catalysed by 2-oxoisovalerate dehydrogenase E1 component subunit alpha: 114133515, 114133516; 2-oxoisovalerate dehydrogenase E1 component subunit beta: bckdhb; dihydrolipoyl dehydrogenase: dld; 2-oxoisovalerate dehydrogenase E2 component (dihydrolipoyl transacylase): dbt.
- Oxaloacetate <=> L-Aspartate. L-Aspartate + 2-Oxoglutarate <=> Oxaloacetate + L-Glutamate (R00355, EC 2.6.1.1). Catalysed by aspartate aminotransferase, cytoplasmic: got1, 114145092; aspartate aminotransferase, mitochondrial: got2b.
- 4-Methyl-2-oxopentanoate <=> L-Leucine. L-Leucine + 2-Oxoglutarate <=> 4-Methyl-2-oxopentanoate + L-Glutamate (R01090, EC 2.6.1.42). Catalysed by branched-chain amino acid aminotransferase: 114146422, bcat2.
- 4-Methyl-2-oxopentanoate => 3-Methylbutanoyl-CoA. 4-Methyl-2-oxopentanoate + CoA + NAD+ <=> 3-Methylbutanoyl-CoA + CO2 + NADH + H+ (R01651, EC 1.2.1.25). Catalysed by 2-oxoisovalerate dehydrogenase E1 component subunit alpha: 114133515, 114133516; 2-oxoisovalerate dehydrogenase E1 component subunit beta: bckdhb; dihydrolipoyl dehydrogenase: dld; 2-oxoisovalerate dehydrogenase E2 component (dihydrolipoyl transacylase): dbt.
- L-Alanine <=> Pyruvate. L-Alanine + Glyoxylate <=> Pyruvate + Glycine (R00369, EC 2.6.1.44). Catalysed by alanine-glyoxylate transaminase / (R)-3-amino-2-methylpropionate-pyruvate transaminase: agxt2; alanine-glyoxylate transaminase / serine-glyoxylate transaminase / serine-pyruvate transaminase: agxtb (114145794), agxta (114151257).
- Links 2-Oxo-5-methylthiopentanoic acid and Homomethionine. 2-Oxo-5-methylthiopentanoic acid + L-Amino acid <=> Homomethionine + 2-Oxo acid (R08622, EC 2.6.1.-). Catalysed by branched-chain amino acid aminotransferase: 114146422, bcat2.
- Links 2-Oxo-6-methylthiohexanoic acid and Dihomomethionine. 2-Oxo-6-methylthiohexanoic acid + L-Amino acid <=> Dihomomethionine + 2-Oxo acid (R08626, EC 2.6.1.-). Catalysed by branched-chain amino acid aminotransferase: 114146422, bcat2.

Name of this pathway: 2-Oxocarboxylic acid metabolism - Xiphophorus couchianus (Monterrey platyfish)
KEGG pathway xco01210
Class: Pathway map

2-Oxocarboxylic acids, also called 2-oxo acids and alpha-keto acids, are the most elementary set of metabolites that includes pyruvate (2-oxopropanoate), 2-oxobutanoate, oxaloacetate (2-oxosuccinate) and 2-oxoglutarate. This diagram illustrates the architecture of chain extension and modification reaction modules for 2-oxocarboxylic acids. The chain extension module RM001 is a tricarboxylic pathway where acetyl-CoA derived carbon is used to extend the chain length by one. The chain modification modules RM002 (including RM032) and RM033, together with a reductive amination step (RC00006 or RC00036), generate basic and branched-chain amino acids, respectively. The modification module RM030 is used in the biosynthesis of glucosinolates, a class of plant secondary metabolites, for conversion to oxime followed by addition of thio-glucose moiety. Furthermore, the chain extension from 2-oxoadipate to 2-oxosuberate is followed by coenzyme B biosynthesis in methonogenic archaea.

## Modules complete in this genome
- Lysine degradation, lysine => saccharopine => acetoacetyl-CoA (M00032)
- Citrate cycle, first carbon oxidation, oxaloacetate => 2-oxoglutarate (M00010)
- Citrate cycle, second carbon oxidation, 2-oxoglutarate => oxaloacetate (M00011)
- Pyruvate oxidation, pyruvate => acetyl-CoA (M00307)

## Related pathways
- Citrate cycle (TCA cycle); Arginine biosynthesis; Alanine, aspartate and glutamate metabolism; Glycine, serine and threonine metabolism; Cysteine and methionine metabolism; Valine, leucine and isoleucine biosynthesis; Lysine degradation; Pyruvate metabolism; Propanoate metabolism
